Path2Models BMID000000141078: Riboflavin metabolism
Organism: Sanguibacter keddieii (strain ATCC 51767 / DSM 10542 / NCFB 3025 / ST-74)
12 reactions and 14 genes.
The model assigns no subsystems; reactions are grouped by the KEGG pathway of their KEGG reaction, so a group may be only a fragment of its pathway. Arrows are two-way because the pipeline did not curate directions.

reaction | equation | compartment | EC | gene rule | PMID
MNXR55426_i: ATP:FMN adenylyltransferase | H(+) + ATP + flavin mononucleotide <=> diphosphate(3-) + FAD | intracellular | 2.7.7.2 | Sked_23420 or MetaCyc_GHD3_2338_MONOMER | -
MNXR2835_i: GTP 7,8-8,9-dihydrolase (diphosphate-forming) | 3 H2O + GTP <=> 2 H(+) + diphosphate(3-) + formate + 2,5-diamino-4-hydroxy-6-(5-phosphonatoribosylamino)pyrimidine(3-) | intracellular | 3.5.4.25 | Sked_18160 or MetaCyc_GHD3_1812_MONOMER | -
MNXR1583_i: 2,5-Diamino-6-hydroxy-4-(5-phosphoribosylamino)-pyrimidine 2-aminohydrolase | H(+) + H2O + 2,5-diamino-4-hydroxy-6-(5-phosphonatoribosylamino)pyrimidine(3-) <=> NH4(+) + 5-amino-6-(5-phospho-D-ribosylamino)uracil | intracellular | 3.5.4.26 | Sked_18140 or MetaCyc_GHD3_1810_MONOMER | -
MNXR745_i: 5-amino-6-(5-phosphoribitylamino)uracil:NADP+ 1'-oxidoreductase | H(+) + 5-amino-6-(5-phospho-D-ribosylamino)uracil + NADPH <=> 5-amino-6-(5-phospho-D-ribitylamino)uracil + NADP(+) | intracellular | 1.1.1.193 | Sked_18140 or MetaCyc_GHD3_1810_MONOMER | -
MNXR4352_i: R07280 | 5-amino-6-(D-ribitylamino)uracil + phosphate <=> 5-amino-6-(5-phospho-D-ribitylamino)uracil + H2O | intracellular | 3.1.3.- | - | -
MNXR55424_i: FMNH2:NADP+ oxidoreductase | 2 H(+) + flavin mononucleotide + NADPH <=> FMNH2 + NADP(+) | intracellular | 1.5.1.-, 1.5.1.29, 1.5.1.38, 1.5.1.39 | Sked_18720 | -
MNXR55427_i: FMNH2:NAD+ oxidoreductase | 2 H(+) + NADH(2-) + flavin mononucleotide <=> FMNH2 + NAD(+) | intracellular | 1.5.1.-, 1.5.1.29, 1.5.1.39, 1.5.1.41, 1.5.1.42 | Sked_18720 or MetaCyc_GHD3_3335_MONOMER or MetaCyc_GHD3_3478_MONOMER or MetaCyc_GHD3_3693_MONOMER | -
MNXR55201_i: D-ribulose 5-phosphate formate-lyase (L-3,4-dihydroxybutan-2-one 4-phosphate-forming) | H(+) + 1-deoxy-L-glycero-tetrulose 4-phosphate + formate <=> D-ribulose 5-phosphate(2-) | intracellular | 4.1.99.12 | Sked_18160 or MetaCyc_GHD3_1812_MONOMER | -
MNXR55877_i: ATP:riboflavin 5'-phosphotransferase | H(+) + flavin mononucleotide + ADP <=> riboflavin + ATP | intracellular | 2.7.1.26 | Sked_23420 or MetaCyc_GHD3_2338_MONOMER | -
MNXR4584_i: 6,7-Dimethyl-8-(1-D-ribityl)lumazine:6,7-dimethyl-8-(1-D-ribityl)lumazine 2,3-butanediyltransferase | H(+) + riboflavin + 5-amino-6-(D-ribitylamino)uracil <=> H(+) + 2 6,7-dimethyl-8-(1-D-ribityl)lumazine | intracellular | 2.5.1.9 | Sked_18150 or MetaCyc_GHD3_1811_MONOMER or MetaCyc_GHD3_1813_MONOMER | -
MNXR55878_i: 5-amino-6-(D-ribitylamino)uracil butanedionetransferase | H(+) + 6,7-dimethyl-8-(1-D-ribityl)lumazine + 2 H2O + phosphate <=> H(+) + 1-deoxy-L-glycero-tetrulose 4-phosphate + 5-amino-6-(D-ribitylamino)uracil | intracellular | 2.5.1.78, 2.5.1.9 | Sked_18170 or MetaCyc_GHD3_1813_MONOMER | -
MNXR57281_i: CTP:riboflavin 5'-phosphotransferase | H(+) + CDP + flavin mononucleotide <=> riboflavin + CTP(3-) | intracellular | 2.7.1.161 | Sked_23420 | -

Genes: Sked_18160, MetaCyc_GHD3_1812_MONOMER, Sked_23420, MetaCyc_GHD3_2338_MONOMER, Sked_18140, MetaCyc_GHD3_1810_MONOMER, Sked_18170, MetaCyc_GHD3_1813_MONOMER, Sked_18150, MetaCyc_GHD3_1811_MONOMER, Sked_18720, MetaCyc_GHD3_3335_MONOMER, MetaCyc_GHD3_3478_MONOMER, MetaCyc_GHD3_3693_MONOMER